Vitamins and Cofactor Biosynthesis in an organism or community that the file does not name
Subsystem of 49688 (SBRG/Pseudomonas_putida_GEMs), a genome-scale metabolic model of an organism or community that the file does not name. It holds 3 reactions and 3 genes.
The model file names no subsystems; reactions are grouped by the subsystem or pathway that their identifiers have in BiGG, VMH, KEGG or MetaCyc, so a group may be only a fragment of its pathway.

- Adenosyl-cobyric acid + 1-Aminopropan-2-ol + ATP => Adenosyl cobinamide + ADP + H+ + Phosphate in the cytosol. adenosylcobinamide phosphate synthase (EC 6.3.1.10), encoded by PP_1676 and PP_1675.
- Adenosyl-cobyric acid + D-1-Aminopropan-2-ol O-phosphate + ATP => Adenosyl cobinamide phosphate + ADP + H+ + Phosphate in the cytosol. adenosylcobinamide phosphate synthase (EC 6.3.1.10), encoded by PP_1676 and PP_1675.
- 2 Cob(II)yrinate a,c diamide + NADH => 2 Cob(I)yrinate a,c diamide + H+ + NAD+ in the cytosol. cob II yrinic acid a c diamide reductase, encoded by PP_1674. MetaNetX MNXR96983.